Fructose and mannose metabolism in Mycoplasma gallisepticum (strain R(low / passage 15 / clone 2))
Subsystem of Path2Models BMID000000141030, a genome-scale metabolic model of Mycoplasma gallisepticum (strain R(low / passage 15 / clone 2)). It holds 11 reactions and 7 genes.
The model assigns no subsystems; reactions are grouped by the KEGG pathway of their KEGG reaction, so a group may be only a fragment of its pathway. Arrows are two-way because the pipeline did not curate directions.

- D-fructofuranose 1,6-bisphosphate(4-) <-> D-glyceraldehyde 3-phosphate + glycerone phosphate in the intracellular. D-fructose-1,6-bisphosphate D-glyceraldehyde-3-phosphate-lyase (glycerone-phosphate-forming) (EC 4.1.2.13), encoded by MGA_0498. KEGG R01068, R01070.
- glycerone phosphate <-> D-glyceraldehyde 3-phosphate in the intracellular. D-glyceraldehyde-3-phosphate aldose-ketose-isomerase (EC 5.3.1.1), encoded by MGA_0357. KEGG R01015.
- D-glyceraldehyde + glycerone phosphate <-> D-fructofuranose 1-phosphate(2-) in the intracellular. D-Fructose 1-phosphate D-glyceraldehyde-3-phosphate-lyase (EC 4.1.2.13), encoded by MGA_0498. KEGG R02568.
- 2 H(+) + Protein histidine + D-fructofuranose 1-phosphate(2-) <-> beta-D-fructofuranose + Protein N(pi)-phospho-L-histidine in the intracellular. Protein-N(pai)-phosphohistidine:sugar N(pai)-phosphotransferase (EC 2.7.1.69), encoded by MGA_0508. KEGG R03232.
- 2 H(+) + Protein histidine + D-sorbitol-6-phosphate <-> D-mannitol + Protein N(pi)-phospho-L-histidine in the intracellular. Protein-N(pai)-phosphohistidine:sugar N(pai)-phosphotransferase (EC 2.7.1.69), encoded by MGA_1283. KEGG R02704.
- H(+) + ADP + D-fructofuranose 1-phosphate(2-) <-> beta-D-fructofuranose + ATP in the intracellular. ATP:D-fructose 1-phosphotransferase (EC 2.7.1.3), encoded by MGA_0508. KEGG R00866.
- H(+) + D-fructofuranose 1,6-bisphosphate(4-) + ADP <-> ATP + beta-D-fructofuranose 6-phosphate(2-) in the intracellular. ATP:D-fructose-6-phosphate 1-phosphotransferase (EC 2.7.1.11), encoded by MGA_0157. KEGG R00756, R04779.
- beta-D-fructofuranose 6-phosphate(2-) <-> D-mannopyranose 6-phosphate(2-) in the intracellular. D-mannose-6-phosphate aldose-ketose-isomerase (EC 5.3.1.8), encoded by MGA_0514. KEGG R00772, R01819.
- alpha-D-mannose 1-phosphate(2-) <-> D-mannopyranose 6-phosphate(2-) in the intracellular. D-mannose 6-phosphate 1,6-phosphomutase (EC 5.4.2.8), encoded by MGA_0358. KEGG R01818.
- H2O + D-fructofuranose 1,6-bisphosphate(4-) <-> beta-D-fructofuranose 6-phosphate(2-) + phosphate in the intracellular. D-Fructose-1,6-bisphosphate 1-phosphohydrolase (EC 3.1.3.11), encoded by MGA_0157. KEGG R00762, R04780.
- H(+) + D-fructofuranose 1,6-bisphosphate(4-) + phosphate <-> diphosphate(3-) + beta-D-fructofuranose 6-phosphate(2-) in the intracellular. diphosphate:D-fructose-6-phosphate 1-phosphotransferase (EC 2.7.1.90), encoded by MGA_0157. KEGG R00764, R02073.